One subsystem of new_model_v3 (LewisLabUCSD/celegans_reconciliation), a genome-scale metabolic model of an organism or community that the file does not name: 12 reactions and 23 genes.

1. glutathione:NADP+ oxidoreductase
   H+ + NADPH + Oxidized glutathione -> NADP+ + 2 Reduced glutathione  (mitochondrion)
   Genes: ZK637.10 or C46F11.2

2. glutathione gamma-glutamylaminopeptidase
   H2O + Reduced glutathione <-> L-Glutamate + Cys-Gly  (cytosol)
   Genes: C53D5.5 or H14N18.4 or T03D8.6 or T19H12.6 or Y7A9A.1 or Y97E10AR.2

3. L-cysteinylglycine dipeptidase
   H2O + Cys-Gly -> Glycine + L-Cysteine  (cytosol)
   Genes: (ZK353.6 or W07G4.4) or T07F10.1

4. L-glutamate:L-cysteine gamma-ligase (ADP-forming)
   ATP + L-Glutamate + L-Cysteine -> ADP + H+ + Phosphate + gamma-L-Glutamyl-L-cysteine  (cytosol)
   Genes: F37B12.2 or E01A2.1

5. gamma-L-glutamyl-L-cysteine:glycine ligase (ADP-forming)
   ATP + Glycine + gamma-L-Glutamyl-L-cysteine -> ADP + H+ + Phosphate + Reduced glutathione  (cytosol)
   Genes: M176.2

6. glutathione:L-amino-acid 5-glutamyltransferase
   L-Alanine + Reduced glutathione -> Cys-Gly + 5-L-Glutamyl-L-alanine  (cytosol)
   Genes: C53D5.5 or H14N18.4 or T03D8.6 or T19H12.6 or Y7A9A.1 or Y97E10AR.2

7. (5-L-Glutamyl)-L-alanine 5-glutamyltransferase (cyclizing)
   5-L-Glutamyl-L-alanine -> L-Alanine + 5-Oxoproline  (cytosol)
   Genes: C44B7.7

8. 5-oxo-L-proline amidohydrolase (ATP-hydrolysing)
   ATP + 2 H2O + 5-Oxoproline -> ADP + H+ + Phosphate + L-Glutamate  (cytosol)
   Genes: Y38F2AR.12

9. glutathione:hydrogen-peroxide oxidoreductase
   Hydrogen peroxide + 2 Reduced glutathione <-> 2 H2O + Oxidized glutathione  (cytosol)
   Genes: F26E4.12 or R05H10.5 or C11E4.2 or Y94H6A.4 or C11E4.1 or R03G5.5 or F55A3.5

10. glutathione:NADP+ oxidoreductase
   H+ + NADPH + Oxidized glutathione -> NADP+ + 2 Reduced glutathione  (cytosol)
   Genes: C46F11.2

11. glutathione dehydrogenase (ascorbate)
   2 Reduced glutathione + Dehydroascorbate -> Oxidized glutathione + L-Ascorbate  (cytosol)
   Genes: unknown gene

12. (5-L-Glutamyl)-L-cysteine 5-glutamyltransferase (cyclizing)
   gamma-L-Glutamyl-L-cysteine -> L-Cysteine + 5-Oxoproline  (cytosol)
   Genes: C44B7.7

Subsystem: Glutathione metabolism